GCF_020709455.1 (pascalaldo/bigg_models_data): Glycerolipid metabolism
Organism: an organism or community that the file does not name
3 reactions and 3 genes.
The model file names no subsystems; reactions are grouped by the subsystem or pathway that their identifiers have in BiGG, VMH, KEGG or MetaCyc, so a group may be only a fragment of its pathway.

reaction | equation | compartment | EC | gene rule | PMID
ALCD19y: Alcohol dehydrogenase  glycerol  NADP | D-Glyceraldehyde + H+ + Nicotinamide adenine dinucleotide phosphate - reduced ⇌ Glycerol + Nicotinamide adenine dinucleotide phosphate | cytosol | 1.1.1.2, 1.1.1.21, 1.1.1.372, 1.1.1.72 | CLOINNGCF_020709455_01515 | -
DHAK: Dihydroxyacetone kinase | ATP + Dihydroxyacetone → ADP + Dihydroxyacetone phosphate + H+ | cytosol | 2.7.1.29 | CLOINNGCF_020709455_10495 | -
GLYALDDr: D-Glyceraldehyde dehydrogenase | D-Glyceraldehyde + H2O + Nicotinamide adenine dinucleotide → (R)-Glycerate + 2 H+ + Nicotinamide adenine dinucleotide - reduced | cytosol | 1.2.1.3 | CLOINNGCF_020709455_05670 | -

Genes: CLOINNGCF_020709455_01515, CLOINNGCF_020709455_10495, CLOINNGCF_020709455_05670